Toluene degradation in Prevotella denticola F0289
Subsystem of 767031.3 (emmamglass/PATHGENN), a genome-scale metabolic model of Prevotella denticola F0289. It holds 4 reactions and 3 genes.
The model file names no subsystems; reactions are grouped by the subsystem or pathway that their identifiers have in BiGG, VMH, KEGG or MetaCyc, so a group may be only a fragment of its pathway.
Gene identifiers with a prefix, such as psyg:AK825_07395, appear to be sequence matches in KEGG and can belong to other species.

1. Toluene,NADPH:oxogen oxidoreductase (2-hydroxylating), EC 1.14.13.7
   Toluol + NADPH + O2 + H+ => o-Cresol + H2O + NADP  (cytosol)
   Genes: psyg:AK825_07395

2. o-Cresol,NADPH:oxogen oxidoreductase (2-hydroxylating), EC 1.14.13.7
   NADPH + O2 + H+ + o-Cresol => H2O + NADP + 3-Methylcatechol  (cytosol)
   Genes: psyg:AK825_07395

3. Dienelactone Hydrolase, EC 3.1.1.45
   2-Chloro-5-methyl-cis-dienelactone + H2O <=> 2-Chloro-5-methylmaleylacetate + H+  (cytosol)
   Genes: thc:TCCBUS3UF1_17280 or mtai:Mtai_v1c03880

4. Dienelactone Hydrolase, EC 3.1.1.45
   3-Chloro-2-methylmaleylacetate + H+ => 3-Chloro-2-methyldienelactone + H2O  (cytosol)
   Genes: thc:TCCBUS3UF1_17280 or mtai:Mtai_v1c03880